O-glycan degradation in Streptococcus mutans NLML5
Subsystem of AGORA2 Streptococcus mutans NLML5, a genome-scale metabolic model of Streptococcus mutans NLML5, version 2.01. It holds 5 reactions and 2 genes.

1. GD1b synthase
   CMP-N-acetyl-beta-neuraminate(2-) + ganglioside GM1 <-> CMP + GD1b + H+  (cytosol)
   Genes: SMU70_RS04040

2. GD2 synthase
   N-Acetyl-D-galactosaminyl-1,4-beta-N-acetylneuraminyl-2,3-alpha-D- galactosyl-1,4-beta-D-glucosylceramide + CMP-N-acetyl-beta-neuraminate(2-) <-> CMP + GD2 + H+  (cytosol)
   Genes: SMU70_RS04040

3. GQ1 synthase
   CMP-N-acetyl-beta-neuraminate(2-) + GT1a <-> CMP + GQ1 + H+  (cytosol)
   Genes: SMU70_RS04040

4. GT1b synthase
   CMP-N-acetyl-beta-neuraminate(2-) + N-acetylneuraminosyl-D-galactosyl-N-acetyl-D-galactosaminyl-(N-acetylneuraminosyl)-D-galactosyl-D-glucosylceramide dianion <-> CMP + GT1b + H+  (cytosol)
   Genes: SMU70_RS04040

5. Sialidase, Cytosol (Neu2)
   GT1b + H2O -> N-acetylneuraminate + GD1b  (cytosol)
   Genes: SMU70_RS03175

Genes: SMU70_RS04040, SMU70_RS03175